Streptomycin biosynthesis in Anaerotruncus sp. CAG:528
Subsystem of 1262700.0 (lanl/friendlyNets), a genome-scale metabolic model of Anaerotruncus sp. CAG:528. It holds 5 reactions and 5 genes.
The model file names no subsystems; reactions are grouped by the subsystem or pathway that their identifiers have in BiGG, VMH, KEGG or MetaCyc, so a group may be only a fragment of its pathway.

1. dTTP:alpha-D-glucose-1-phosphate thymidylyltransferase (rxn01675_c0), EC 2.7.7.24
   Glucose-1-phosphate + TTP -> PPi + dTDPglucose  (cytosol)
   Genes: CDA13222.1

2. dTDPglucose 4,6-hydro-lyase (rxn01997_c0), EC 4.2.1.46
   dTDPglucose -> dTDP-4-oxo-6-deoxy-D-glucose + H2O  (cytosol)
   Genes: CDA13221.1

3. 1D-myo-Inositol 3-phosphate phosphohydrolase (rxn00883_c0), EC 3.1.3.25
   Inositol 3-phosphate + H2O -> Phosphate + L-Inositol  (cytosol)
   Genes: CDA11930.1

4. myo-Inositol:NAD+ 2-oxidoreductase (rxn00879_c0), EC 1.1.1.18
   NAD + L-Inositol <-> 2-Inosose + NADH + H+  (cytosol)
   Genes: CDA12735.1

5. ATP:D-glucose 6-phosphotransferase (rxn00216_c0), EC 2.7.1.1, 2.7.1.2
   ATP + D-Glucose -> ADP + H+ + D-glucose-6-phosphate  (cytosol)
   Genes: CDA12345.1